One subsystem of YL44 (AGStecher/OMM12-Resource), a genome-scale metabolic model of Akkermansia muciniphila: 6 reactions and 3 genes.

- Fumarate + Menaquinol 8 → Succinate + Menaquinone 8 in the cytosol. fumarate reductase (EC 1.3.5.1), encoded by QQR33131_1 and (QQR33218_1 or QQR34392_1).
- Succinate + Ubiquinone-8 → Fumarate + Ubiquinol-8 in the cytosol. fumarate reductase complex (i.e. FRD, involved in anaerobic respiration, repressed in aerobic respiration) (EC 1.3.5.1), encoded by QQR33218_1 or QQR34392_1.
- Fumarate + 2-Demethylmenaquinol 8 → Succinate + 2-Demethylmenaquinone 8 in the cytosol. fumarate reductase (EC 1.3.5.1), encoded by QQR33131_1 and (QQR33218_1 or QQR34392_1).
- Succinate + Ubiquinone-6 → Fumarate + Ubiquinol-6 in the cytosol. Succinic dehydrogenase (EC 1.3.5.1), encoded by QQR33218_1 or QQR34392_1.
- Fumarate [cytosol] + mql7 [extracellular space] ⇌ Succinate [cytosol] + Menaquinone 7 [extracellular space]. succinate dehydrogenase (menaquinol 7:0 proton) (EC 1.3.5.1), encoded by QQR33131_1 and (QQR33218_1 or QQR34392_1).
- Fumarate [cytosol] + methymenaquinol 7 [extracellular space] → Succinate [cytosol] + methylmenaquinone 7 [extracellular space]. succinate dehydrogenase (methylmenaquinol 7: 0proton) (EC 1.3.5.1), encoded by QQR33131_1 and (QQR33218_1 or QQR34392_1).

Genes: QQR33131_1, QQR33218_1, QQR34392_1

Subsystem: succinate to chytochrome c oxidase via cytochrome c6